One subsystem of Path2Models BMID000000141013, a genome-scale metabolic model of Yersinia pestis bv. Antiqua (strain Antiqua): 3 reactions and 1 gene.
The model assigns no subsystems; reactions are grouped by the KEGG pathway of their KEGG reaction, so a group may be only a fragment of its pathway. Arrows are two-way because the pipeline did not curate directions.

reaction | equation | compartment | EC | gene rule | PMID
R08042 | H2O + 2-hydroxylamino-4,6-dinitrotoluene + 2 NAD(+) <=> 2 H(+) + 2 NADH(2-) + 2,4,6-trinitrotoluene | intracellular | 1.-.-.- | YPA_1725 | -
R08017 | 2 H(+) + 2 NADH(2-) + 2,4,6-trinitrotoluene <=> 4-hydroxylamino-2,6-dinitrotoluene + H2O + 2 NAD(+) | intracellular | 1.-.-.- | YPA_1725 | -
R08014 | 2 H(+) + 2,4,6-trinitrotoluene + 2 NADPH <=> 4-hydroxylamino-2,6-dinitrotoluene + H2O + 2 NADP(+) | intracellular | 1.-.-.-, 1.7.1.- | YPA_1725 | -

Subsystem: Nitrotoluene degradation